test.model (jplfaria/play): Reactions with no subsystem
Organism: an organism or community that the file does not name
43 reactions and 13 genes.

1. pyruvate ferredoxin oxidoreductase (rxn05938_c0), EC 1.2.7.1
   Oxidizedferredoxin + CoA + Pyruvate → CO2 + Acetyl-CoA + H+ + Reducedferredoxin  (cytosol)

2. DNA replication (rxn13783_c0)
   → DNA replication  (cytosol)
   Genes: MHM_RS00145 and MHM_RS00090 and MHM_RS00165 and MHM_RS02770 and MHM_RS00140 and MHM_RS00930

3. GramNegativeBiomass auto biomass (bio1_biomass)
   0.246697 L-Arginine + 0.219088 L-Glutamine + 0.0908319 UTP + 0.375389 L-Leucine + 0.135407 GTP + 0.0206625 TTP + 0.00280616 FMN + 0.50987 Glycine + 0.00280616 S-Adenosyl-L-methionine + 0.00280616 Sulfate + 0.00280616 ACP + 0.00280616 K+ + 0.352233 L-Valine + 0.00280616 Co2+ + 0.00280616 5-Methyltetrahydrofolate + 0.010648 Diisoheptadecanoylphosphatidylethanolamine + 0.00280616 BIOT + 0.010648 Isoheptadecanoylcardiolipin (B. subtilis) + 0.00280616 Mn2+ + 0.0792636 L-Histidine + 0.00280616 Fe2+ + 0.00280616 CoA + 0.0841036 CTP + 0.200831 L-Aspartate + 0.0206625 dATP + 0.010648 Stearoylcardiolipin (B. subtilis) + 0.00280616 NADP + 0.00280616 UDP-N-acetylglucosamine + 0.00280616 Cl- + 0.0113837 dCTP + 0.010648 Anteisoheptadecanoylcardiolipin (B. subtilis) + 0.00280616 Zn2+ + 0.00280616 Spermidine + 0.00280616 Ubiquinone-8 + 0.00280616 Menaquinone 8 + Protein biosynthesis + 0.00280616 NAD + 0.00280616 Putrescine + 0.00280616 GSH + 0.00280616 Calomide + 0.00280616 Ca2+ + 0.120677 L-Tyrosine + 0.00280616 fe3 + 0.154519 L-Phenylalanine + 0.285438 L-Lysine + 0.010648 Phosphatidylglycerol dioctadecanoyl + 0.0250106 core oligosaccharide lipid A + 0.00280616 Cu2+ + 0.211073 L-Threonine + 0.010648 phosphatidylethanolamine dioctadecanoyl + 0.0250106 Peptidoglycan polymer (n subunits) + 0.0113837 dGTP + 0.00280616 TPP + 0.00280616 2-Demethylmenaquinone 8 + 0.200831 L-Asparagine + 0.127801 L-Methionine + 0.00280616 Riboflavin + 0.010648 Diisoheptadecanoylphosphatidylglycerol + 0.00280616 Pyridoxal phosphate + 0.00280616 FAD + 0.00280616 Tetrahydrofolate + 0.184355 L-Proline + 0.00280616 Heme + 0.00280616 Mg + 40.1102 ATP + 0.179456 L-Serine + 0.00280616 Siroheme + RNA transcription + 0.241799 L-Isoleucine + 0.0472019 L-Tryptophan + 0.0250106 Bactoprenyl diphosphate + 0.0761465 L-Cysteine + 0.010648 Dianteisoheptadecanoylphosphatidylglycerol + 35.5403 H2O + 0.010648 Dianteisoheptadecanoylphosphatidylethanolamine + DNA replication + 0.427934 L-Alanine + 0.00280616 10-Formyltetrahydrofolate + 0.219088 L-Glutamate → Biomass + 0.00280616 Cobinamide + 39.9972 Phosphate + 0.00280616 apo-ACP + 0.48461 PPi + 0.0250106 Peptidoglycan polymer (n-1 subunits) + 40 H+ + 40 ADP + 0.00280616 Dimethylbenzimidazole  (cytosol)

4. stearoyl-cardiolipin synthase (rxn10336_c0)
   2 Phosphatidylglycerol dioctadecanoyl ⇌ Glycerol + Stearoylcardiolipin (B. subtilis)  (cytosol)
   Genes: MHM_RS00060

5. isoheptadecanoyl-cardiolipin synthase (rxn10337_c0)
   2 Diisoheptadecanoylphosphatidylglycerol ⇌ Glycerol + Isoheptadecanoylcardiolipin (B. subtilis)  (cytosol)
   Genes: MHM_RS00060

6. anteisoheptadecanoyl-cardiolipin synthase (rxn10338_c0)
   2 Dianteisoheptadecanoylphosphatidylglycerol ⇌ Glycerol + Anteisoheptadecanoylcardiolipin (B. subtilis)  (cytosol)
   Genes: MHM_RS00060

7. myristoyl-cardiolipin synthase (rxn10335_c0)
   2 Phosphatidylglycerol ditetradecanoyl ⇌ Glycerol + Myristoylcardiolipin (B. subtilis)  (cytosol)
   Genes: MHM_RS00060

8. isohexadecanoyl-cardiolipin synthase (rxn10342_c0)
   2 Diisohexadecanoylphosphatidylglycerol ⇌ Glycerol + Isohexadecanoylcardiolipin (B. subtilis)  (cytosol)
   Genes: MHM_RS00060

9. isopentadecanoyl-cardiolipin synthase (rxn10340_c0)
   2 Diisopentadecanoylphosphatidylglycerol ⇌ Glycerol + Isopentadecanoylcardiolipin (B. subtilis)  (cytosol)
   Genes: MHM_RS00060

10. palmitoyl-cardiolipin synthase (rxn10334_c0)
   2 Phosphatidylglycerol dihexadecanoyl ⇌ Glycerol + Palmitoylcardiolipin (B. subtilis)  (cytosol)
   Genes: MHM_RS00060

11. isotetradecanoyl-cardiolipin synthase (rxn10339_c0)
   2 Diisotetradecanoylphosphatidylglycerol ⇌ Glycerol + Isotetradecanoylcardiolipin (B. subtilis)  (cytosol)
   Genes: MHM_RS00060

12. anteisopentadecanoyl-cardiolipin synthase (rxn10341_c0)
   2 Dianteisopentadecanoylphosphatidylglycerol ⇌ Glycerol + Anteisopentadecanoylcardiolipin (B. subtilis)  (cytosol)
   Genes: MHM_RS00060

13. isohexadecanoyl-phosphatidate cytidylyltransferase (rxn10225_c0), EC 2.7.7.41
   CTP + 1,2-diisohexadecanoyl-sn-glycerol 3-phosphate → PPi + H+ + CDP-1,2-diisohexadecanoylglycerol  (cytosol)
   Genes: MHM_RS02840

14. isohexadecanoyl-CDPdiacylglycerol:sn-glycerol-3-phosphate 3-phosphatidyltransferase (rxn10264_c0), EC 2.7.8.5
   Glycerol-3-phosphate + CDP-1,2-diisohexadecanoylglycerol ⇌ CMP + Diisohexadecanoylphosphatidylglycerophosphate  (cytosol)
   Genes: MHM_RS01250

15. Gly-Phe aminopeptidase (rxn12846_c0), EC 3.4.11.2
   H2O + Gly-Phe ⇌ Glycine + L-Phenylalanine  (cytosol)
   Genes: MHM_RS01150

16. aminopeptidase (rxn12641_c0), EC 3.4.13.18
   H2O + L-alanylglycine ⇌ Glycine + L-Alanine  (cytosol)
   Genes: MHM_RS01150

17. Gly-Try aminopeptidase (rxn12847_c0), EC 3.4.11.2
   H2O + Gly-Tyr ⇌ Glycine + L-Tyrosine  (cytosol)
   Genes: MHM_RS01150

18. aminopeptidase (rxn12646_c0), EC 3.4.13.18
   H2O + Gly-Gln ⇌ Glycine + L-Glutamine  (cytosol)
   Genes: MHM_RS01150

19. Gly-Cys aminopeptidase (rxn12844_c0), EC 3.4.11.2
   H2O + Gly-Cys ⇌ Glycine + L-Cysteine  (cytosol)
   Genes: MHM_RS01150

20. Gly-Leu aminopeptidase (rxn12845_c0), EC 3.4.11.2
   H2O + Gly-Leu ⇌ Glycine + L-Leucine  (cytosol)
   Genes: MHM_RS01150

21. aminopeptidase (rxn12635_c0), EC 3.4.13.18
   H2O + Gly-Met ⇌ Glycine + L-Methionine  (cytosol)
   Genes: MHM_RS01150

22. methionyl aminopeptidase (rxn12645_c0)
   H2O + gly-asn-L ⇌ Glycine + L-Asparagine  (cytosol)
   Genes: MHM_RS01150

23. methionyl aminopeptidase (rxn12636_c0)
   H2O + H+ + met-L-ala-L ⇌ L-Alanine + L-Methionine  (cytosol)
   Genes: MHM_RS01150

24. methionyl aminopeptidase (rxn12644_c0)
   H2O + ala-L-Thr-L ⇌ L-Alanine + L-Threonine  (cytosol)
   Genes: MHM_RS01150

25. aminopeptidase (rxn12639_c0), EC 3.4.13.18
   H2O + Ala-Gln ⇌ L-Alanine + L-Glutamine  (cytosol)
   Genes: MHM_RS01150

26. methionyl aminopeptidase (rxn12640_c0)
   H2O + ala-L-glu-L ⇌ L-Glutamate + L-Alanine  (cytosol)
   Genes: MHM_RS01150

27. aminopeptidase (rxn12633_c0), EC 3.4.13.18
   H2O + ala-L-asp-L ⇌ L-Alanine + L-Aspartate  (cytosol)
   Genes: MHM_RS01150

28. aminopeptidase (rxn12642_c0), EC 3.4.13.18
   H2O + Ala-His ⇌ L-Alanine + L-Histidine  (cytosol)
   Genes: MHM_RS01150

29. methionyl aminopeptidase (rxn12638_c0)
   H2O + gly-pro-L → Glycine + L-Proline  (cytosol)
   Genes: MHM_RS01150

30. isotetradecanoyl-phosphatidate cytidylyltransferase (rxn10222_c0), EC 2.7.7.41
   CTP + 1,2-diisotetradecanoyl-sn-glycerol 3-phosphate → PPi + H+ + CDP-1,2-diisotetradecanoylglycerol  (cytosol)
   Genes: MHM_RS02840

31. isotetradecanoyl-CDPdiacylglycerol:sn-glycerol-3-phosphate 3-phosphatidyltransferase (rxn10261_c0), EC 2.7.8.5
   Glycerol-3-phosphate + CDP-1,2-diisotetradecanoylglycerol ⇌ CMP + Diisotetradecanoylphosphatidylglycerophosphate  (cytosol)
   Genes: MHM_RS01250

32. RNA transcription (rxn13784_c0)
   → RNA transcription  (cytosol)
   Genes: MHM_RS02805 and MHM_RS00800 and MHM_RS01325

33. aminopeptidase (rxn12643_c0), EC 3.4.13.18
   H2O + Ala-Leu → L-Alanine + L-Leucine  (cytosol)
   Genes: MHM_RS01150

34. anteisopentadecanoyl-phosphatidate cytidylyltransferase (rxn10224_c0), EC 2.7.7.41
   CTP + 1,2-dianteisopentadecanoyl-sn-glycerol 3-phosphate → PPi + H+ + CDP-1,2-dianteisopentadecanoylglycerol  (cytosol)
   Genes: MHM_RS02840

35. anteisopentadecanoyl-CDPdiacylglycerol:sn-glycerol-3-phosphate 3-phosphatidyltransferase (rxn10263_c0), EC 2.7.8.5
   Glycerol-3-phosphate + CDP-1,2-dianteisopentadecanoylglycerol ⇌ CMP + Dianteisopentadecanoylphosphatidylglycerophosphate  (cytosol)
   Genes: MHM_RS01250

36. anteisoheptadecanoyl-phosphatidate cytidylyltransferase (rxn10221_c0), EC 2.7.7.41
   CTP + 1,2-dianteisoheptadecanoyl-sn-glycerol 3-phosphate → PPi + H+ + CDP-1,2-dianteisoheptadecanoylglycerol  (cytosol)
   Genes: MHM_RS02840

37. anteisoheptadecanoyl-CDPdiacylglycerol:sn-glycerol-3-phosphate 3-phosphatidyltransferase (rxn10260_c0), EC 2.7.8.5
   Glycerol-3-phosphate + CDP-1,2-dianteisoheptadecanoylglycerol ⇌ CMP + Dianteisoheptadecanoylphosphatidylglycerophosphate  (cytosol)
   Genes: MHM_RS01250

38. rxn04132 (rxn04132_c0)
   H2O + 5-Hydroxyisourate → CO2 + H+ + (R)-Allantoin  (cytosol)

39. isopentadecanoyl-phosphatidate cytidylyltransferase (rxn10223_c0), EC 2.7.7.41
   CTP + 1,2-diisopentadecanoyl-sn-glycerol 3-phosphate → PPi + H+ + CDP-1,2-diisopentadecanoylglycerol  (cytosol)
   Genes: MHM_RS02840

40. isopentadecanoyl-CDPdiacylglycerol:sn-glycerol-3-phosphate 3-phosphatidyltransferase (rxn10262_c0), EC 2.7.8.5
   Glycerol-3-phosphate + CDP-1,2-diisopentadecanoylglycerol ⇌ CMP + Diisopentadecanoylphosphatidylglycerophosphate  (cytosol)
   Genes: MHM_RS01250

41. rxn04133 (rxn04133_c0)
   H2O + 5-Hydroxyisourate → CO2 + H+ + Allantoin  (cytosol)

42. isoheptadecanoyl-phosphatidate cytidylyltransferase (rxn10220_c0), EC 2.7.7.41
   CTP + 1,2-diisoheptadecanoyl-sn-glycerol 3-phosphate → PPi + H+ + CDP-1,2-diisoheptadecanoylglycerol  (cytosol)
   Genes: MHM_RS02840

43. isoheptadecanoyl-CDPdiacylglycerol:sn-glycerol-3-phosphate 3-phosphatidyltransferase (rxn10259_c0), EC 2.7.8.5
   Glycerol-3-phosphate + CDP-1,2-diisoheptadecanoylglycerol ⇌ CMP + Diisoheptadecanoylphosphatidylglycerophosphate  (cytosol)
   Genes: MHM_RS01250

Genes: MHM_RS00145, MHM_RS00090, MHM_RS00165, MHM_RS02770, MHM_RS00140, MHM_RS00930, MHM_RS00060, MHM_RS01250, MHM_RS02840, MHM_RS01150, MHM_RS02805, MHM_RS00800, MHM_RS01325